# Cardiolipin Biosynthesis CL(11:0/16:0/i-17:0/i-18:0) (SMP0184825)

Organism: Homo sapiens
Category: Metabolite Pathway / Metabolic

## Reactions among these elements
1. Dihydroxyacetone phosphate + NADH => Glycerol 3-phosphate + NAD; enzyme: Glycerol-3-phosphate dehydrogenase [NAD(+)], cytoplasmic (GPD1)

## Proteins
Glycerol-3-phosphate dehydrogenase [NAD(+)], cytoplasmic (GPD1, P21695); 1-Acyl-sn-glycerol-3-phosphate acyltransferase epsilon (AGPAT5, Q9NUQ2); Phosphatidate cytidylyltransferase 2 (CDS2, O95674); CDP-diacylglycerol--glycerol-3-phosphate 3-phosphatidyltransferase, mitochondrial (PGS1, Q32NB8); Phosphatidylglycerophosphatase and protein-tyrosine phosphatase 1 (PTPMT1, Q8WUK0); Cardiolipin synthase (CRLS1, Q9UJA2); Glycerol-3-phosphate acyltransferase

## Genes in the diagram
GPAM

## Metabolites
CDP-DG(i-17:0/i-18:0); Coenzyme A; Cytidine monophosphate; Cytidine triphosphate; Dihydroxyacetone phosphate; Glycerol 3-phosphate; Hydrogen Ion; NAD; NADH; PG(16:0/16:0); Phosphate; Pyrophosphate; Undecanoyl-CoA; Water

## Summary
Cardiolipin (CL) is an important component of the inner mitochondrial membrane where it constitutes about 20% of the total lipid composition. It is essential for the optimal function of numerous enzymes that are involved in mitochondrial energy metabolism (Wikipedia). Cardiolipin biosynthesis occurs mainly in the mitochondria, but there also exists an alternative synthesis route for CDP-diacylglycerol that takes place in the endoplasmic reticulum. This second route may supplement this pathway. All membrane-localized enzymes are coloured dark green in the image. First, dihydroxyacetone phosphate (or glycerone phosphate) from glycolysis is used by the cytosolic enzyme glycerol-3-phosphate dehydrogenase [NAD(+)] to synthesize sn-glycerol 3-phosphate. Second, the mitochondrial outer membrane enzyme glycerol-3-phosphate acyltransferase esterifies an acyl-group to the sn-1 position of sn-glycerol 3-phosphate to form 1-acyl-sn-glycerol 3-phosphate (lysophosphatidic acid or LPA). Third, the enzyme 1-acyl-sn-glycerol-3-phosphate acyltransferase converts LPA into phosphatidic acid (PA or 1,2-diacyl-sn-glycerol 3-phosphate) by esterifying an acyl-group to the sn-2 position of the glycerol backbone. PA is then transferred to the inner mitochondrial membrane to continue cardiolipin synthesis. Fourth, magnesium-dependent phosphatidate cytidylyltransferase catalyzes the conversion of PA into CDP-diacylglycerol. Fifth, CDP-diacylglycerol--glycerol-3-phosphate 3-phosphatidyltransferase synthesizes phosphatidylglycerophosphate (PGP). Sixth, phosphatidylglycerophosphatase and protein-tyrosine phosphatase dephosphorylates PGP to form phosphatidylglycerol (PG). Last, cardiolipin synthase catalyzes the synthesis of cardiolipin by transferring a phosphatidyl group from a second CDP-diacylglycerol to PG. It requires a divalent metal cation cofactor.

## References
PMID 16678169, PMID 21173190, PMID 22409430, PMID 16460752, PMID 24549054, PMID 7772607, PMID 14702039, PMID 17974005